# Cardiolipin Biosynthesis CL(a-15:0/16:0/i-16:0/i-21:0) (SMP0314813)

Organism: Mus musculus
Category: Metabolite Pathway / Metabolic

## Description
Cardiolipin (CL) is an important component of the inner mitochondrial membrane where it constitutes about 20% of the total lipid composition. It is essential for the optimal function of numerous enzymes that are involved in mitochondrial energy metabolism (Wikipedia). Cardiolipin biosynthesis occurs mainly in the mitochondria, but there also exists an alternative synthesis route for CDP-diacylglycerol that takes place in the endoplasmic reticulum. This second route may supplement this pathway. All membrane-localized enzymes are coloured dark green in the image. First, dihydroxyacetone phosphate (or glycerone phosphate) from glycolysis is used by the cytosolic enzyme glycerol-3-phosphate dehydrogenase [NAD(+)] to synthesize sn-glycerol 3-phosphate. Second, the mitochondrial outer membrane enzyme glycerol-3-phosphate acyltransferase esterifies an acyl-group to the sn-1 position of sn-glycerol 3-phosphate to form 1-acyl-sn-glycerol 3-phosphate (lysophosphatidic acid or LPA). Third, the enzyme 1-acyl-sn-glycerol-3-phosphate acyltransferase converts LPA into phosphatidic acid (PA or 1,2-diacyl-sn-glycerol 3-phosphate) by esterifying an acyl-group to the sn-2 position of the glycerol backbone. PA is then transferred to the inner mitochondrial membrane to continue cardiolipin synthesis. Fourth, magnesium-dependent phosphatidate cytidylyltransferase catalyzes the conversion of PA into CDP-diacylglycerol. Fifth, CDP-diacylglycerol--glycerol-3-phosphate 3-phosphatidyltransferase synthesizes phosphatidylglycerophosphate (PGP). Sixth, phosphatidylglycerophosphatase and protein-tyrosine phosphatase dephosphorylates PGP to form phosphatidylglycerol (PG). Last, cardiolipin synthase catalyzes the synthesis of cardiolipin by transferring a phosphatidyl group from a second CDP-diacylglycerol to PG. It requires a divalent metal cation cofactor.

## Reactions among these elements
1. Dihydroxyacetone phosphate + NADH => Glycerol 3-phosphate + NAD; enzyme: Glycerol-3-phosphate dehydrogenase [NAD(+)], cytoplasmic (Gpd1)

## Proteins
Glycerol-3-phosphate dehydrogenase [NAD(+)], cytoplasmic (Gpd1, P13707); Glycerol-3-phosphate dehydrogenase [NAD(+)], cytoplasmic (Gpd1, Q5DTS5); 1-Acyl-sn-glycerol-3-phosphate acyltransferase epsilon (Agpat5, Q9D1E8); 1-acyl-sn-glycerol-3-phosphate acyltransferase epsilon (Agpat5, Q8CGN6); Phosphatidate cytidylyltransferase 2 (Cds2, Q99L43); Phosphatidate cytidylyltransferase 2 (Cds2, Q6NSU1); CDP-diacylglycerol--glycerol-3-phosphate 3-phosphatidyltransferase, mitochondrial (Pgs1, Q8BHF7); CDP-diacylglycerol--glycerol-3-phosphate 3-phosphatidyltransferase, mitochondrial (Pgs1, Q8R4R7); Phosphatidylglycerophosphatase and protein-tyrosine phosphatase 1 (Ptpmt1, Q66GT5); Phosphatidylglycerophosphatase and protein-tyrosine phosphatase 1 (Ptpmt1, Q9D622); Glycerol-3-phosphate acyltransferase; Cardiolipin synthase

## Genes in the diagram
Gpam, Crls1

## Metabolites
Anteisopentadecanoyl-CoA; CDP-DG(i-16:0/i-21:0); Coenzyme A; Cytidine monophosphate; Cytidine triphosphate; Dihydroxyacetone phosphate; Glycerol 3-phosphate; Hydrogen Ion; NAD; NADH; PG(16:0/16:0); Phosphate; Pyrophosphate; Water

## References
PMID 3027100, PMID 3755721, PMID 3015943, PMID 1721057, PMID 16682971, PMID 16141072